One subsystem of draft (petemeng/metagenomics-best-practices), a genome-scale metabolic model of an organism or community that the file does not name: 18 reactions and 15 genes.
The model file names no subsystems; reactions are grouped by the subsystem or pathway that their identifiers have in BiGG, VMH, KEGG or MetaCyc, so a group may be only a fragment of its pathway.

- (S)-3-Hydroxyisobutyryl-CoA + H2O → 3-Hydroxy-2-methylpropanoate + Coenzyme A + H+ in the cytosol. 3-hydroxyisobutyryl-CoA hydrolase (EC 3.1.2.4), no gene assigned.
- H+ + 2 Pyruvate → (S)-2-Acetolactate + CO2 in the cytosol. Acetolactate synthase (EC 2.2.1.6), encoded by SGB_021__k141_15625_13 or SGB_021__k141_42177_1 or SGB_021__k141_79_20 or (SGB_021__k141_15625_13 and SGB_021__k141_42177_1) or (SGB_021__k141_42177_1 and SGB_021__k141_79_20).
- (R)-2,3-Dihydroxy-3-methylbutanoate + Nicotinamide adenine dinucleotide phosphate ⇌ (S)-2-Acetolactate + H+ + Nicotinamide adenine dinucleotide phosphate - reduced in the cytosol. Ketol-acid reductoisomerase (2,3-dihydroxy-3-methylbutanoate) (EC 1.1.1.383, 1.1.1.86), encoded by SGB_021__k141_79_21.
- (R)-2,3-Dihydroxy-3-methylbutanoate → 3-Methyl-2-oxobutanoate + H2O in the cytosol. Dihydroxy-acid dehydratase (2,3-dihydroxy-3-methylbutanoate) (EC 4.2.1.9), encoded by SGB_021__k141_26686_4.
- 3-Methyl-2-oxobutanoate + Acetyl-CoA + H2O → 3-Carboxy-3-hydroxy-4-methylpentanoate + Coenzyme A + H+ in the cytosol. 2-isopropylmalate synthase (EC 2.3.3.13), encoded by SGB_021__k141_10710_5 or SGB_021__k141_45876_6.
- 2-Isopropylmaleate + H2O ⇌ 3-Carboxy-3-hydroxy-4-methylpentanoate in the cytosol. 2-isopropylmalate hydratase (EC 4.2.1.33), encoded by SGB_021__k141_2649_6 or (SGB_021__k141_2649_6 and SGB_021__k141_2649_7).
- 2-Oxoglutarate + L-Valine ⇌ 3-Methyl-2-oxobutanoate + L-Glutamate in the cytosol. Valine transaminase (EC 2.6.1.42, 2.6.1.6), encoded by SGB_021__k141_35440_11 or SGB_021__k141_47249_4.
- 2-Oxoglutarate + L-Isoleucine ⇌ (S)-3-Methyl-2-oxopentanoate + L-Glutamate in the cytosol. Isoleucine transaminase (EC 2.6.1.42), encoded by SGB_021__k141_35440_11 or SGB_021__k141_47249_4.
- 2-Oxoglutarate + L-Leucine ⇌ 4-Methyl-2-oxopentanoate + L-Glutamate in the cytosol. Leucine transaminase (EC 2.6.1.42, 2.6.1.6, 2.6.1.67), encoded by SGB_021__k141_35440_11 or SGB_021__k141_47249_4.
- 3-Carboxy-2-hydroxy-4-methylpentanoate + Nicotinamide adenine dinucleotide → 3-Carboxy-4-methyl-2-oxopentanoate + H+ + Nicotinamide adenine dinucleotide - reduced in the cytosol. 3-isopropylmalate dehydrogenase (EC 1.1.1.85), encoded by SGB_021__k141_48699_1 or SGB_021__k141_8511_11.
- 3-Carboxy-4-methyl-2-oxopentanoate + H+ → 4-Methyl-2-oxopentanoate + CO2 in the cytosol. 2-Oxo-4-methyl-3-carboxypentanoate decarboxylation (EC 1.1.1.85), encoded by SGB_021__k141_48699_1 or SGB_021__k141_8511_11 (can also be spontaneous).
- 3-Carboxy-2-hydroxy-4-methylpentanoate ⇌ 2-Isopropylmaleate + H2O in the cytosol. 3-isopropylmalate dehydratase (EC 4.2.1.33), encoded by SGB_021__k141_2649_6 or (SGB_021__k141_2649_6 and SGB_021__k141_2649_7).
- 2-Methyl-3-oxopropanoate + Coenzyme A + Nicotinamide adenine dinucleotide → CO2 + Nicotinamide adenine dinucleotide - reduced + Propanoyl-CoA in the cytosol. Methylmalonate semialdehyde dehydrogenase (EC 1.2.1.27), encoded by SGB_021__k141_29560_8.
- L-Threonine → 2-Oxobutanoate + Ammonium in the cytosol. L-threonine deaminase (EC 4.3.1.19), encoded by SGB_021__k141_35803_4.
- 2-Oxobutanoate + H+ + Pyruvate → (S)-2-Aceto-2-hydroxybutanoate + CO2 in the cytosol. 2-aceto-2-hydroxybutanoate synthase (EC 2.2.1.6), encoded by SGB_021__k141_15625_13 or SGB_021__k141_42177_1 or SGB_021__k141_79_20 or (SGB_021__k141_15625_13 and SGB_021__k141_42177_1) or (SGB_021__k141_42177_1 and SGB_021__k141_79_20).
- (S)-2-Aceto-2-hydroxybutanoate + H+ + Nicotinamide adenine dinucleotide phosphate - reduced ⇌ (R)-2,3-Dihydroxy-3-methylpentanoate + Nicotinamide adenine dinucleotide phosphate in the cytosol. Ketol-acid reductoisomerase (2-Acetolactate) (EC 1.1.1.86), encoded by SGB_021__k141_79_21.
- (R)-2,3-Dihydroxy-3-methylpentanoate → (S)-3-Methyl-2-oxopentanoate + H2O in the cytosol. Dihydroxy-acid dehydratase (2,3-dihydroxy-3-methylpentanoate) (EC 4.2.1.9), encoded by SGB_021__k141_26686_4.
- 2-Oxobutanoate + Hydroxy ethyl Thiamin diphosphate → (S)-2-Aceto-2-hydroxybutanoate + Thiamine diphosphate in the cytosol. Isoleucine biosynthesi step i, encoded by SGB_021__k141_42177_1.

Genes: SGB_021__k141_15625_13, SGB_021__k141_42177_1, SGB_021__k141_79_20, SGB_021__k141_26686_4, SGB_021__k141_35440_11, SGB_021__k141_47249_4, SGB_021__k141_48699_1, SGB_021__k141_8511_11, SGB_021__k141_2649_6, SGB_021__k141_2649_7, SGB_021__k141_10710_5, SGB_021__k141_45876_6, SGB_021__k141_79_21, SGB_021__k141_29560_8, SGB_021__k141_35803_4

Subsystem: Valine, leucine, and isoleucine metabolism